Bacterial chemotaxis - Achromobacter sp. PD1
KEGG pathway acpd02030
Organism: Achromobacter sp. PD1 (Prokaryotes > Bacteria > Betaproteobacteria > Achromobacter)
Derived from the reference map by orthology, which does not show that the pathway is active here.
Only part of this genome's gene assignments is listed here.
Class: Cellular Processes > Cell motility

## Interactions and regulation (reference wiring, genes placed by orthology)
  Key: -> activation, -| inhibition, => induced expression, =| repressed expression, --- binding, -+- dissociation, ..> indirect effect, -/- lost interaction, ... state change.
  the complex of fliM + fliG ..> motA

## Genes
  fliG (ACM1PE_10015): flagellar motor switch protein FliG [K02410]
  fliM (ACM1PE_09985): flagellar motor switch protein FliM [K02416]
  motA (ACM1PE_09795): chemotaxis protein MotA [K02556]
  cheA (ACM1PE_09810): two-component system, chemotaxis family, sensor kinase CheA [K03407; EC 2.7.13.3]
  cheZ (ACM1PE_09840): chemotaxis protein CheZ [K03414]
